1391726.3 (emmamglass/Bacterial_Pathogens_GENRE_Database): Glycerolipid metabolism
Organism: Helicobacter pylori 26695-1
5 reactions and 6 genes.
The model file names no subsystems; reactions are grouped by the subsystem or pathway that their identifiers have in BiGG, VMH, KEGG or MetaCyc, so a group may be only a fragment of its pathway.
The model names genes by KEGG entries, such as mhw:ACT01_07725. These are probably homologs, not this organism's own genes.

- Diglucosyl-diacylglycerol + Phosphatidylglycerol <-> Glycerophosphoglycoglycerolipid + 1,2-Diacyl-sn-glycerol in the cytosol. Phosphatidylglycerol:Membrane-Derived-Oligosaccharide-D-Glucose Glycerophosphotransferase (EC 2.7.8.20), encoded by mhw:ACT01_07725.
- UDP-glucose + 1,2-Diacyl-sn-glycerol <-> Glcbeta1->3acyl2Gro + UDP in the cytosol. UDPglucose:1,2-diacylglycerol 3-D-glucosyltransferase (EC 2.4.1.157, 2.4.1.336), encoded by ocy:OSSY52_22400.
- ATP + 1,2-Diacyl-sn-glycerol <-> ADP + H+ + 1,2-diacyl-sn-glycerol 3-phosphate in the cytosol. ATP:1,2-diacylglycerol 3-phosphotransferase (EC 2.7.1.107), encoded by hpy:HP0700.
- CoA + 2 H+ + 1,2-diacyl-sn-glycerol 3-phosphate <-> 1-Acyl-sn-glycerol 3-phosphate + Acyl-CoA in the cytosol. Acyl-Coa:1-Acyl-Sn-Glycerol-3-Phosphate 2-O-Acyltransferase (EC 2.3.1.51), encoded by hpy:HP1348.
- Glycerol-3-phosphate + Acyl-CoA + H+ <-> 1-Acyl-sn-glycerol 3-phosphate + CoA in the cytosol. acyl-CoA:sn-glycerol-3-phosphate 1-O-acyltransferase (EC 2.3.1.15), encoded by heo:C694_01000 or hpy:HP1509.

Genes: heo:C694_01000, hpy:HP1509, mhw:ACT01_07725, ocy:OSSY52_22400, hpy:HP1348, hpy:HP0700